# Cardiolipin Biosynthesis CL(8:0/12:0/i-20:0/22:0) (SMP0227487)

Organism: Homo sapiens
Category: Metabolite Pathway / Metabolic

## Summary
Cardiolipin (CL) is an important component of the inner mitochondrial membrane where it constitutes about 20% of the total lipid composition. It is essential for the optimal function of numerous enzymes that are involved in mitochondrial energy metabolism (Wikipedia). Cardiolipin biosynthesis occurs mainly in the mitochondria, but there also exists an alternative synthesis route for CDP-diacylglycerol that takes place in the endoplasmic reticulum. This second route may supplement this pathway. All membrane-localized enzymes are coloured dark green in the image. First, dihydroxyacetone phosphate (or glycerone phosphate) from glycolysis is used by the cytosolic enzyme glycerol-3-phosphate dehydrogenase [NAD(+)] to synthesize sn-glycerol 3-phosphate. Second, the mitochondrial outer membrane enzyme glycerol-3-phosphate acyltransferase esterifies an acyl-group to the sn-1 position of sn-glycerol 3-phosphate to form 1-acyl-sn-glycerol 3-phosphate (lysophosphatidic acid or LPA). Third, the enzyme 1-acyl-sn-glycerol-3-phosphate acyltransferase converts LPA into phosphatidic acid (PA or 1,2-diacyl-sn-glycerol 3-phosphate) by esterifying an acyl-group to the sn-2 position of the glycerol backbone. PA is then transferred to the inner mitochondrial membrane to continue cardiolipin synthesis. Fourth, magnesium-dependent phosphatidate cytidylyltransferase catalyzes the conversion of PA into CDP-diacylglycerol. Fifth, CDP-diacylglycerol--glycerol-3-phosphate 3-phosphatidyltransferase synthesizes phosphatidylglycerophosphate (PGP). Sixth, phosphatidylglycerophosphatase and protein-tyrosine phosphatase dephosphorylates PGP to form phosphatidylglycerol (PG). Last, cardiolipin synthase catalyzes the synthesis of cardiolipin by transferring a phosphatidyl group from a second CDP-diacylglycerol to PG. It requires a divalent metal cation cofactor.

## References
PMID 16678169, PMID 21173190, PMID 22409430, PMID 18238778, PMID 16460752, PMID 24549054, PMID 7772607, PMID 14702039, PMID 17974005